One subsystem of KBase model GCF_001314325.1, a genome-scale metabolic model of Sphingopyxis macrogoltabida: 11 reactions and 18 genes.
The model file names no subsystems; reactions are grouped by the subsystem or pathway that their identifiers have in BiGG, VMH, KEGG or MetaCyc, so a group may be only a fragment of its pathway.

1. phosphate:oxaloacetate carboxy-lyase (adding phosphate;phosphoenolpyruvate-forming), EC 4.1.1.31
   Phosphate + Oxaloacetate + H+ <-> H2O + CO2 + Phosphoenolpyruvate  (cytosol)
   Genes: LH19_RS22585

2. ATP:pyruvate,phosphate phosphotransferase, EC 2.7.9.1
   ATP + Phosphate + Pyruvate <-> PPi + AMP + Phosphoenolpyruvate + 2 H+  (cytosol)
   Genes: LH19_RS15290 and LH19_RS05695

3. (S)-Lactaldehyde:NADP+ oxidoreductase, EC 1.1.1.283, 1.2.1.49
   NADP + L-Lactaldehyde <-> NADPH + H+ + 2-Oxopropanal  (cytosol)
   Genes: LH19_RS07750

4. (R)-S-Lactoylglutathione methylglyoxal-lyase (isomerizing), EC 4.4.1.5
   (R)-S-Lactoylglutathione <-> GSH + 2-Oxopropanal  (cytosol)
   Genes: LH19_RS19605 and LH19_RS00715 and LH19_RS03370

5. (S)-lactaldehyde:NAD+ oxidoreductase, EC 1.2.1.-, 1.2.1.21, 1.2.1.22
   H2O + NAD + L-Lactaldehyde <-> NADH + 2 H+ + L-Lactate  (cytosol)
   Genes: LH19_RS13720 or (LH19_RS08265 and LH19_RS18330)

6. (S)-Lactate:ferricytochrome-c 2-oxidoreductase, EC 1.1.2.3
   2 Cytochrome c3+ + L-Lactate <-> Pyruvate + 2 H+ + 2 Cytochrome c2+  (cytosol)
   Genes: LH19_RS01710 and LH19_RS25695 and LH19_RS06225

7. (R)-Lactate:ferricytochrome-c 2-oxidoreductase, EC 1.1.2.4
   2 Cytochrome c3+ + D-Lactate <-> Pyruvate + 2 H+ + 2 Cytochrome c2+  (cytosol)
   Genes: LH19_RS13085

8. (R)-Lactate:NAD+ oxidoreductase, EC 1.1.1.28
   NAD + D-Lactate <-> NADH + Pyruvate + H+  (cytosol)
   Genes: LH19_RS13085

9. (R)-S-Lactoylglutathione hydrolase, EC 3.1.2.6
   H2O + (R)-S-Lactoylglutathione -> GSH + H+ + D-Lactate  (cytosol)
   Genes: LH19_RS24245 and LH19_RS03360

10. acetyl-CoA:glyoxylate C-acetyltransferase (thioester-hydrolysing, carboxymethyl-forming), EC 2.3.3.9, 4.1.3.2
   H2O + Acetyl-CoA + Glyoxalate -> CoA + H+ + L-Malate  (cytosol)
   Genes: LH19_RS16180

11. (S)-Malate:NADP+ oxidoreductase(oxaloacetate-decarboxylating), EC 1.1.1.40
   NADP + L-Malate -> NADPH + CO2 + Pyruvate  (cytosol)
   Genes: LH19_RS23660

Subsystem: Pyruvate metabolism